# Fructose and mannose metabolism - Francisella tularensis subsp. holarctica LVS
KEGG pathway ftl00051
Organism: Francisella tularensis subsp. holarctica LVS (Prokaryotes > Bacteria > other Gammaproteobacteria > Francisella)
Projected from a reference pathway through KEGG orthologs, so not all of it need apply to this organism.
Class: Metabolism > Carbohydrate metabolism

## GDP-Man biosynthesis, Fru-6P => GDP-Man (module M01000, complete in this genome)
Step 1: D-Fructose 6-phosphate <=> D-Mannose 6-phosphate. D-Mannose 6-phosphate <=> D-Fructose 6-phosphate (R00772, EC 5.3.1.8). Catalysed by mannose-6-phosphate isomerase: FTL_0383.
Step 2: D-Mannose 6-phosphate <=> D-Mannose 1-phosphate (R01818, EC 5.4.2.8). Catalysed by phosphomannomutase: FTL_0609.
Step 3: D-Mannose 1-phosphate => GDP-mannose. GTP + D-Mannose 1-phosphate <=> Diphosphate + GDP-mannose (R00885, EC 2.7.7.13). Catalysed by mannose-1-phosphate guanylyltransferase: FTL_0608.

## Further reactions
* D-Fructose => D-Fructose 6-phosphate. ATP + D-Fructose <=> ADP + D-Fructose 6-phosphate (R00760, EC 2.7.1.4). Catalysed by fructokinase: FTL_1492.
* D-Fructose 1,6-bisphosphate => D-Fructose 6-phosphate. D-Fructose 1,6-bisphosphate + H2O <=> D-Fructose 6-phosphate + Orthophosphate (R00762, EC 3.1.3.11). Catalysed by fructose-1,6-bisphosphatase II: FTL_1701.
* D-Fructose 1,6-bisphosphate <=> D-Glyceraldehyde 3-phosphate. D-Fructose 1,6-bisphosphate <=> Glycerone phosphate + D-Glyceraldehyde 3-phosphate (R01068, EC 4.1.2.13). Catalysed by fructose-bisphosphate aldolase, class II: FTL_1149.
* D-Glyceraldehyde 3-phosphate <=> Glycerone phosphate (R01015, EC 5.3.1.1). Catalysed by triosephosphate isomerase (TIM): FTL_1780.
* D-Fructose 1-phosphate <=> Glycerone phosphate + D-Glyceraldehyde (R02568, EC 4.1.2.13). Catalysed by fructose-bisphosphate aldolase, class II: FTL_1149.

## Compounds on the reference map, across all species
D-Fructose 6-phosphate; D-Fructose; GDP-mannose; Glycerone phosphate; D-Glyceraldehyde 3-phosphate; D-Mannose; (S)-Lactate; L-Sorbose; alpha-D-Glucose; D-Mannose 6-phosphate; GDP-L-fucose; D-Fructose 1,6-bisphosphate; Mannitol; (S)-Lactaldehyde; Mannan; L-Rhamnose; D-Glyceraldehyde; D-Mannose 1-phosphate; D-Mannitol 1-phosphate; beta-D-Fructose 2,6-bisphosphate; D-Sorbitol; L-Rhamnulose; GDP-D-mannuronate; L-Fucose; D-Fructose 1-phosphate; Sorbitol 6-phosphate; L-Fuculose 1-phosphate; L-Rhamnulose 1-phosphate; GDP-4-dehydro-6-deoxy-D-mannose; Fructan; D-Allose; L-Fuconate; L-Fuculose; (Alginate)n; L-Rhamnonate; L-Rhamnofuranose; 1,4-beta-D-Mannan; Sorbose 1-phosphate; D-Allose 6-phosphate; GDP-6-deoxy-D-talose; L-Fucose 1-phosphate; L-Rhamnono-1,4-lactone; GDP-6-deoxy-D-mannose; beta-D-Fructose 2-phosphate; 2-Dehydro-3-deoxy-L-fuconate; 2-Dehydro-3-deoxy-L-rhamnonate; (beta-D-Mannuronate)n; Oligouronide with 4-deoxy-alpha-L-erythro-hex-4-enopyranuronosyl group; ADP-mannose; 2-(alpha-D-Mannosyl)-3-phosphoglycerate; 2-O-(alpha-D-Mannosyl)-D-glycerate; L-Fucono-1,5-lactone; D-Allulose 6-phosphate; 2,4-Diketo-3-deoxy-L-fuconate; beta-L-Fucopyranose

## Modules complete in this genome
* GDP-Man biosynthesis, Fru-6P => GDP-Man (M01000)

## Related pathways
* Glycolysis / Gluconeogenesis; Galactose metabolism; Amino sugar and nucleotide sugar metabolism; Pyruvate metabolism
